Organism: Homo sapiens
Category: Metabolic

## Description
A triglyceride (TG, triacylglycerol, TAG, or triacylglyceride) is an ester derived from glycerol and three fatty acids. Triglycerides are the main constituents of body fat in humans and other animals, as well as vegetable fat. They are also present in the blood to enable the bidirectional transference of adipose fat and blood glucose from the liver, and are a major component of human skin oils. (Wikipedia) De novo biosynthesis of triglycerides is also known as the phosphatidic acid pathway, and it is mainly associated with the liver and adipose tissue. All membrane-localized enzymes are coloured dark green in the image. First, dihydroxyacetone phosphate (or glycerone phosphate) from glycolysis is used by the cytosolic enzyme glycerol-3-phosphate dehydrogenase [NAD(+)] to synthesize sn-glycerol 3-phosphate. Second, the mitochondrial outer membrane enzyme glycerol-3-phosphate acyltransferase esterifies an acyl-group to the sn-1 position of sn-glycerol 3-phosphate to form 1-acyl-sn-glycerol 3-phosphate (lysophosphatidic acid or LPA). The next three steps are localized to the endoplasmic reticulum membrane. The enzyme 1-acyl-sn-glycerol-3-phosphate acyltransferase converts LPA into phosphatidic acid (1,2-diacyl-sn-glycerol 3-phosphate) by esterifying an acyl-group to the sn-2 position of the glycerol backbone. Next, magnesium-dependent phosphatidate phosphatase catalyzes the conversion of phosphatidic acid into diacylglycerol. Last, the enzyme diacylglycerol O-acyltransferase synthesizes triacylglycerol from diacylglycerol and a fatty acyl-CoA.

## Proteins
Glycerol-3-phosphate acyltransferase 1, mitochondrial (GPAM, Q9HCL2); Glycerol-3-phosphate dehydrogenase [NAD(+)], cytoplasmic (GPD1, P21695); 1-acyl-sn-glycerol-3-phosphate acyltransferase alpha (AGPAT1, Q99943); Diacylglycerol O-acyltransferase 1 (DGAT1, O75907); Phosphatidate phosphatase LPIN1 (LPIN1, Q14693)

## Metabolites
Coenzyme A; DG(20:1(11Z)/18:1(11Z)/0:0); Dihydroxyacetone phosphate; Glycerol 3-phosphate; Gondoyl-CoA; Hydrogen Ion; LPA(20:1(11Z)/0:0); NAD; NADH; PA(20:1(11Z)/18:1(11Z)); Phosphate; Stearidonoyl-CoA; TG(20:1(11Z)/18:1(11Z)/18:4(6Z,9Z,12Z,15Z)); Water; cis-Vaccenoyl-CoA

## Steps
1. NADH + Dihydroxyacetone phosphate + Hydrogen Ion => NAD + Glycerol 3-phosphate; enzyme: Glycerol-3-phosphate dehydrogenase [NAD(+)], cytoplasmic (GPD1)
2. Gondoyl-CoA + Glycerol 3-phosphate => Coenzyme A + LPA(20:1(11Z)/0:0); enzyme: Glycerol-3-phosphate acyltransferase 1, mitochondrial (GPAM)
3. LPA(20:1(11Z)/0:0) + cis-Vaccenoyl-CoA => Coenzyme A + PA(20:1(11Z)/18:1(11Z)); enzyme: 1-acyl-sn-glycerol-3-phosphate acyltransferase alpha (AGPAT1)
4. Water + PA(20:1(11Z)/18:1(11Z)) => DG(20:1(11Z)/18:1(11Z)/0:0) + Phosphate; enzyme: Phosphatidate phosphatase LPIN1 (LPIN1)
5. DG(20:1(11Z)/18:1(11Z)/0:0) + Stearidonoyl-CoA => Coenzyme A + TG(20:1(11Z)/18:1(11Z)/18:4(6Z,9Z,12Z,15Z)); enzyme: Diacylglycerol O-acyltransferase 1 (DGAT1)

## Linked pathways
Glycolysis via Dihydroxyacetone phosphate

## References
PMID 18238778, PMID 21873652, PMID 16214399, PMID 8944226, PMID 24549054, PMID 7772607, PMID 14702039, PMID 17974005

Pathway: De Novo Triacylglycerol Biosynthesis TG(20:1(11Z)/18:1(11Z)/18:4(6Z,9Z,12Z,15Z)) (SMP0022720, PW023595)